EMBL GEMs Gracilibacillus timonensis Marseille P2481: Pyrimidine metabolism
Organism: Gracilibacillus timonensis Marseille P2481
3 reactions and 3 genes.
The model file names no subsystems; reactions are grouped by the subsystem or pathway that their identifiers have in BiGG, VMH, KEGG or MetaCyc, so a group may be only a fragment of its pathway.

reaction | equation | compartment | EC | gene rule | PMID
DCMP deaminase | DCMP + H+ + H2O <=> DUMP + Ammonium | cytosol | 3.5.4.12 | WP_066194198.1 | -
DCTP deaminase | CTP + H+ + H2O => Ammonium + UTP | cytosol | 3.5.4.13 | WP_066186465.1 | -
Pyrimidine-nucleoside phosphorylase (cytosine) | Cytosine + Alpha-D-Ribose 1-phosphate => Cytidine + Phosphate | cytosol | 2.4.2.2 | WP_066193104.1 | -

Genes: WP_066194198.1, WP_066186465.1, WP_066193104.1